Leptolyngbya_sp.O-77 (paromita98/RECONSTRUCTION-OF-GENOME-SCALE-METABOLIC-MODEL): D-galactosamine and N-acetyl-D-galactosamine degradation
Organism: an organism or community that the file does not name
5 reactions and 2 genes.

- H2O + N-Acetyl-D-glucosamine 6-phosphate => Acetate + D-Glucosamine phosphate in the cytosol. N-Acetyl-D-glucosamine-6-phosphate amidohydrolase (EC 3.5.1.25, 3.5.1.80), encoded by NZ_AP017367_1_4663647_4664771. KEGG R02059; MetaNetX MNXR95528.
- H2O + N-Acetyl-D-galactosamine 6-phosphate <=> Acetate + D-Galactosamine 6-phosphate in the cytosol. N-Acetyl-D-galactosamine 6-phosphate amidohydrolase (EC 3.5.1.25, 3.5.1.80), encoded by NZ_AP017367_1_4663647_4664771. KEGG R05168; MetaNetX MNXR109369.
- H2O + D-Galactosamine 6-phosphate => H+ + NH3 + D-Tagatose 6-phosphate in the cytosol. rxn11877 (EC 5.3.1.-), encoded by NZ_AP017367_1_4663647_4664771. KEGG R08365; MetaNetX MNXR99931.
- ATP + D-Tagatose 6-phosphate => H+ + ADP + D-Tagatose 1,6-biphosphate in the cytosol. ATP:D-tagatose-6-phosphate 1-phosphotransferase (EC 2.7.1.11), no gene assigned. KEGG R03236; MetaNetX MNXR102509.
- D-Tagatose 1,6-biphosphate <=> Glycerone-phosphate + Glyceraldehyde3-phosphate in the cytosol. D-tagatose 1,6-bisphosphate D-glyceraldehyde-3-phosphate-lyase (glycerone-phosphate-forming) (EC 4.1.2.40), encoded by NZ_AP017367_1_730409_731248. KEGG R01069; MetaNetX MNXR104798.